A KEGG organism pathway
Organism: Brevundimonas fontaquae (Prokaryotes > Bacteria > Alphaproteobacteria > Brevundimonas)
Genes are placed on KEGG's reference pathway by orthology. The organism may not use every step.
Only part of this genome's gene assignments is listed here.

Reaction sequence 1 (genes listed for only part of it)
(1) D-Fructose 6-phosphate => D-Glucosamine 6-phosphate. L-Glutamine + D-Fructose 6-phosphate <=> L-Glutamate + D-Glucosamine 6-phosphate (R00768, EC 2.6.1.16). Catalysed by glutamine---fructose-6-phosphate transaminase (isomerizing): glmS (JX001_02380).
(2) D-Glucosamine 6-phosphate => alpha-D-Glucosamine 1-phosphate. Reaction R02060.
(3) alpha-D-Glucosamine 1-phosphate => N-Acetyl-alpha-D-glucosamine 1-phosphate. Acetyl-CoA + alpha-D-Glucosamine 1-phosphate <=> CoA + N-Acetyl-alpha-D-glucosamine 1-phosphate (R05332, EC 2.3.1.157). Catalysed by bifunctional UDP-N-acetylglucosamine pyrophosphorylase / glucosamine-1-phosphate N-acetyltransferase: glmU (JX001_12075).
(4) N-Acetyl-alpha-D-glucosamine 1-phosphate => UDP-N-acetyl-alpha-D-glucosamine. UTP + N-Acetyl-alpha-D-glucosamine 1-phosphate <=> Diphosphate + UDP-N-acetyl-alpha-D-glucosamine (R00416, EC 2.7.7.23). Catalysed by bifunctional UDP-N-acetylglucosamine pyrophosphorylase / glucosamine-1-phosphate N-acetyltransferase: glmU.
(5) UDP-N-acetyl-alpha-D-glucosamine => UDP-N-acetyl-3-(1-carboxyvinyl)-D-glucosamine. Phosphoenolpyruvate + UDP-N-acetyl-alpha-D-glucosamine <=> UDP-N-acetyl-3-(1-carboxyvinyl)-D-glucosamine + Orthophosphate (R00660, EC 2.5.1.7). Catalysed by UDP-N-acetylglucosamine 1-carboxyvinyltransferase: murA (JX001_12185).
(6) UDP-N-acetyl-3-(1-carboxyvinyl)-D-glucosamine => UDP-N-acetylmuramate. UDP-N-acetylmuramate + NAD+ <=> UDP-N-acetyl-3-(1-carboxyvinyl)-D-glucosamine + NADH + H+ (R03191, EC 1.3.1.98). Catalysed by UDP-N-acetylmuramate dehydrogenase: murB (JX001_06645). Alternatively: UDP-N-acetylmuramate + NADP+ <=> UDP-N-acetyl-3-(1-carboxyvinyl)-D-glucosamine + NADPH + H+ (R03192, EC 1.3.1.98). Catalysed by UDP-N-acetylmuramate dehydrogenase: murB.

Reaction sequence 2
(1) alpha-D-Glucose => alpha-D-Glucose 6-phosphate. ATP + alpha-D-Glucose <=> ADP + alpha-D-Glucose 6-phosphate (R01786, EC 2.7.1.2). Catalysed by glucokinase: glk (JX001_05510).
(2) alpha-D-Glucose 6-phosphate => D-Glucose 1-phosphate. D-Glucose 1-phosphate <=> alpha-D-Glucose 6-phosphate (R00959, EC 5.4.2.2). Catalysed by phosphomannomutase / phosphoglucomutase: JX001_02400.
(3) D-Glucose 1-phosphate => UDP-glucose. UTP + D-Glucose 1-phosphate <=> Diphosphate + UDP-glucose (R00289, EC 2.7.7.9). Catalysed by UTP--glucose-1-phosphate uridylyltransferase: galU (JX001_00475).

Reaction sequence 3
(1) UDP-glucose <=> UDP-alpha-D-galactose (R00291, EC 5.1.3.2). Catalysed by UDP-glucose 4-epimerase: galE (JX001_15485).
(2) UDP-alpha-D-galactose <=> UDP-alpha-D-galactofuranose (R00505, EC 5.4.99.9). Catalysed by UDP-galactopyranose mutase: glf (JX001_07555).

Reaction sequence 4 (genes listed for only part of it)
(1) D-Ribulose 5-phosphate => D-Arabinose 5-phosphate. D-Arabinose 5-phosphate <=> D-Ribulose 5-phosphate (R01530, EC 5.3.1.13). Catalysed by arabinose-5-phosphate isomerase: JX001_03895.
(2) D-Arabinose 5-phosphate => 3-Deoxy-D-manno-octulosonate 8-phosphate. 3-Deoxy-D-manno-octulosonate 8-phosphate + Orthophosphate <=> Phosphoenolpyruvate + D-Arabinose 5-phosphate + H2O (R03254, EC 2.5.1.55). Catalysed by 2-dehydro-3-deoxyphosphooctonate aldolase (KDO 8-P synthase): kdsA (JX001_10300).
(3) 3-Deoxy-D-manno-octulosonate 8-phosphate => 3-Deoxy-D-manno-octulosonate. Reaction R03350.
(4) 3-Deoxy-D-manno-octulosonate => CMP-3-deoxy-D-manno-octulosonate. CTP + 3-Deoxy-D-manno-octulosonate <=> Diphosphate + CMP-3-deoxy-D-manno-octulosonate (R03351, EC 2.7.7.38). Catalysed by 3-deoxy-manno-octulosonate cytidylyltransferase (CMP-KDO synthetase): JX001_00260.

Reaction sequence 5 (genes listed for only part of it)
(1) Sedoheptulose 7-phosphate => D-glycero-beta-D-manno-Heptose 7-phosphate. Reaction R05645.
(2) D-glycero-beta-D-manno-Heptose 7-phosphate => D-glycero-beta-D-manno-Heptose 1,7-bisphosphate. ATP + D-glycero-beta-D-manno-Heptose 7-phosphate <=> ADP + D-glycero-beta-D-manno-Heptose 1,7-bisphosphate (R05646, EC 2.7.1.167). Catalysed by D-beta-D-heptose 7-phosphate kinase / D-beta-D-heptose 1-phosphate adenosyltransferase: rfaE2 (JX001_10295).
(3) D-glycero-beta-D-manno-Heptose 1,7-bisphosphate => D-glycero-beta-D-manno-Heptose 1-phosphate. Reaction R05647.
(4) D-glycero-beta-D-manno-Heptose 1-phosphate => ADP-D-glycero-beta-D-manno-heptose. ATP + D-glycero-beta-D-manno-Heptose 1-phosphate <=> Diphosphate + ADP-D-glycero-beta-D-manno-heptose (R05644, EC 2.7.7.70). Catalysed by D-beta-D-heptose 7-phosphate kinase / D-beta-D-heptose 1-phosphate adenosyltransferase: rfaE2.
(5) ADP-D-glycero-beta-D-manno-heptose <=> ADP-L-glycero-beta-D-manno-heptose (R05176, EC 5.1.3.20). Catalysed by ADP-L-glycero-D-manno-heptose 6-epimerase: rfaD (JX001_10290).

Further reactions
  D-Mannose 6-phosphate <=> D-Mannose 1-phosphate (R01818, EC 5.4.2.8). Catalysed by phosphomannomutase / phosphoglucomutase: JX001_02400.
  GDP-mannose => GDP-4-dehydro-6-deoxy-D-mannose. GDP-mannose <=> GDP-4-dehydro-6-deoxy-D-mannose + H2O (R00888, EC 4.2.1.47). Catalysed by GDPmannose 4,6-dehydratase: gmd (JX001_02510).
  N-Acetylmuramic acid alpha-1-phosphate => UDP-N-acetylmuramate. N-Acetylmuramic acid alpha-1-phosphate + UTP <=> UDP-N-acetylmuramate + Diphosphate (R11025, EC 2.7.7.99). Catalysed by N-acetyl-alpha-D-muramate 1-phosphate uridylyltransferase: JX001_04550.
  UDP-N-acetyl-alpha-D-glucosamine <=> UDP-N-acetyl-D-mannosamine (R00420, EC 5.1.3.14). Catalysed by UDP-N-acetylglucosamine 2-epimerase (non-hydrolysing): wecB (JX001_14090).
  alpha-D-Glucose 6-phosphate <=> D-Fructose 6-phosphate (R13199, EC 5.3.1.9). Catalysed by glucose-6-phosphate isomerase: pgi (JX001_00780).
  UDP-glucose => UDP-6-sulfoquinovose. UDP-glucose + Sulfite <=> UDP-6-sulfoquinovose + H2O (R05775, EC 3.13.1.1). Catalysed by UDP-sulfoquinovose synthase: JX001_04770.
  UDP-L-arabinose <=> UDP-L-arabinofuranose (R09009, EC 5.4.99.9). Catalysed by UDP-galactopyranose mutase: glf.

The pathway described above: Biosynthesis of nucleotide sugars - Brevundimonas fontaquae
KEGG pathway bfq01250
Class: Pathway map

Modules complete in this genome
  UDP-Glc biosynthesis, Glc => UDP-Glc (M00549)
  UDP-GlcNAc biosynthesis, prokaryotes, Fru-6P => UDP-GlcNAc (M00909)
  UDP-MurNAc biosynthesis, Fru-6P => UDP-MurNAc (M00995)
  UDP-Galf biosynthesis, UDP-Glc => UDP-Galf (M01004)
  GDP-D-Rha biosynthesis, GDP-Man => GDP-D-Rha (M01018)
